Geraniol degradation in Legionella pneumophila subsp. fraseri
Subsystem of 91892.16 (emmamglass/PATHGENN), a genome-scale metabolic model of Legionella pneumophila subsp. fraseri. It holds 7 reactions and 5 genes.
The model file names no subsystems; reactions are grouped by the subsystem or pathway that their identifiers have in BiGG, VMH, KEGG or MetaCyc, so a group may be only a fragment of its pathway.
Identifiers like lpn:lpg1382 are KEGG genes, often of other species, which seem to stand in for this genome's matching genes.

- (R)-(+)-Citronellal + H2O + NAD <-> Citronellate + NADH + 2 H+ in the cytosol. rxn07876 (EC 1.2.1.-), encoded by lpn:lpg1382.
- (S)-(-)-Citronellal + H2O + NAD <-> NADH + 2 H+ + Citronellate in the cytosol. rxn07885 (EC 1.2.1.-), encoded by lpn:lpg1382.
- (2E)-5-Methylhexa-2,4-dienoyl-CoA + H2O <-> 3-Hydroxy-5-methylhex-4-enoyl-CoA in the cytosol. 3-hydroxy-5-methylhex-4-enoyl-CoA hydro-lyase (EC 4.2.1.-, 4.2.1.17), encoded by lpc:LPC_1023 or lpm:LP6_0860.
- 3-Hydroxy-5-methylhex-4-enoyl-CoA + NAD <-> 5-Methyl-3-oxo-4-hexenoyl-CoA + NADH + H+ in the cytosol. 3-hydroxy-5-methylhex-4-enoyl-CoA:NAD+ oxidoreductase (EC 1.1.1.35), encoded by lpc:LPC_1023.
- CoA + 5-Methyl-3-oxo-4-hexenoyl-CoA <-> Acetyl-CoA + Dimethylacryloyl-CoA in the cytosol. 3-methylcrotonyl-CoA:acetyl-CoA C-acyltransferase (EC 2.3.1.-, 2.3.1.16), encoded by lpf:lpl1306.
- 7-Methyl-3-oxo-6-octenoyl-CoA + CoA <-> 5-Methylhex-4-enoyl-CoA + Acetyl-CoA in the cytosol. 7-methyl-3-oxo-6-octenoyl-CoA:acetyl-CoA C-acyltransferase (EC 2.3.1.-, 2.3.1.16), encoded by lpf:lpl1306.
- 3-Hydroxy-3-(4-methylpent-3-en-1-yl)glutaryl-CoA <-> 7-Methyl-3-oxo-6-octenoyl-CoA + Acetate in the cytosol. 3-Hydroxy-3-(4-Methylpent-3-En-1-Yl)Glutaryl-Coa Acetate-Lyase (7-Methyl-3-Oxooct-6-Enoyl-Coa-Forming) (EC 4.1.3.26, 4.1.3.4), encoded by lpn:lpg1830.